1348662.3 (emmamglass/ProbioticsAndWomensHealth): Thiamine metabolism
Organism: Corynebacterium argentoratense DSM 44202
8 reactions and 7 genes.
The model file names no subsystems; reactions are grouped by the subsystem or pathway that their identifiers have in BiGG, VMH, KEGG or MetaCyc, so a group may be only a fragment of its pathway.
The model names genes by KEGG entries, such as caz:CARG_05540. These are probably homologs, not this organism's own genes.

1. 1-Deoxy-D-Xylulose-5-Phosphate Synthase (rxn27845_c), EC 2.2.1.7
   Pyruvate + H+ + Glyceraldehyde3-phosphate => 1-deoxy-D-xylulose5-phosphate + CO2  (cytosol)
   Genes: caz:CARG_05540

2. Hydroxymethylpyrimidine Kinase (Phosphorylating) (rxn28046_c), EC 2.7.1.49
   Toxopyrimidine + ATP <=> ADP + H+ + 4-Amino-5-phosphomethyl-2-methylpyrimidine  (cytosol)
   Genes: caz:CARG_04635

3. Hydroxymethylpyrimidine Phosphokinase (rxn28109_c), EC 2.7.4.7
   4-Amino-5-phosphomethyl-2-methylpyrimidine + ATP <=> 4-Amino-2-methyl-5-diphosphomethylpyrimidine + ADP  (cytosol)
   Genes: caz:CARG_04635

4. Tmp-Ppase (rxn29006_c), EC 2.5.1.3
   4-Methyl-5--2-phosphoethyl-thiazole + H+ + 4-Amino-2-methyl-5-diphosphomethylpyrimidine <=> PPi + Thiamine phosphate  (cytosol)
   Genes: ckp:ckrop_1710

5. Rxnqt-4191.D (rxn33098_c), EC 3.1.3.-, 3.1.3.100, 3.1.3.2
   Thiamine phosphate + H2O => Thiamin + Phosphate + H+  (cytosol)
   Genes: caz:CARG_01900 or psuu:Psuf_007680

6. Thiamin Diphosphate Phosphohydrolase (rxn31790_c), EC 3.6.1.15
   TPP + H2O <=> Phosphate + H+ + Thiamine phosphate  (cytosol)
   Genes: caz:CARG_01900 or psuu:Psuf_007680

7. ATP:thiamin-phosphate phosphotransferase (rxn38718_c), EC 2.7.4.16
   ATP + Thiamine phosphate => ADP + TPP  (cytosol)
   Genes: caz:CARG_04185

8. glycine oxidase (rxn07295_c), EC 1.4.3.19
   Glycine => Iminoglycine + 2 H+  (cytosol)
   Genes: caz:CARG_04630

Genes: caz:CARG_01900, psuu:Psuf_007680, caz:CARG_05540, caz:CARG_04635, caz:CARG_04185, caz:CARG_04630, ckp:ckrop_1710